One subsystem of Lactobacillus rhamnosus strain 943_LRHA (Tjmoutinho/Lactobacillus), a genome-scale metabolic model of Lacticaseibacillus rhamnosus: 3 reactions and 6 genes.
The model file names no subsystems; reactions are grouped by the subsystem or pathway that their identifiers have in BiGG, VMH, KEGG or MetaCyc, so a group may be only a fragment of its pathway.

1. Sedoheptulose 1,7-bisphosphate D-glyceraldehyde-3-phosphate-lyase, EC 4.1.2.-, 4.1.2.13
   Sedoheptulose 1,7-bisphosphate <-> Glycerone-phosphate + D-Erythrose4-phosphate  (cytosol)
   Genes: 47715__SBML_DOTvSBML_DOT__peg_._2101 or 47715__SBML_DOTvSBML_DOT__peg_._2289 or 47715__SBML_DOTvSBML_DOT__peg_._2539 or 47715__SBML_DOTvSBML_DOT__peg_._2821

2. Sedoheptulose 1,7-bisphosphate 1-phosphohydrolase, EC 3.1.3.11, 3.1.3.37
   H2O + Sedoheptulose 1,7-bisphosphate -> Phosphate + Sedoheptulose7-phosphate  (cytosol)
   Genes: 47715__SBML_DOTvSBML_DOT__peg_._2788

3. D-fructose-6-phosphate D-erythrose-4-phosphate-lyase (adding phosphate; acetyl-phosphate-forming), EC 4.1.2.22
   Phosphate + D-fructose-6-phosphate -> H2O + Acetylphosphate + D-Erythrose4-phosphate  (cytosol)
   Genes: 47715__SBML_DOTvSBML_DOT__peg_._2212

Genes: 47715__SBML_DOTvSBML_DOT__peg_._2101, 47715__SBML_DOTvSBML_DOT__peg_._2289, 47715__SBML_DOTvSBML_DOT__peg_._2539, 47715__SBML_DOTvSBML_DOT__peg_._2821, 47715__SBML_DOTvSBML_DOT__peg_._2788, 47715__SBML_DOTvSBML_DOT__peg_._2212

Subsystem: Carbon fixation in photosynthetic organisms